ModelinRefCondition_udp (SystemsBioinformatics/cbmpy): Purine and Pyrimidine Biosynthesis
Organism: an organism or community that the file does not name
17 reactions.
The model file names no subsystems; reactions are grouped by the subsystem or pathway that their identifiers have in BiGG, VMH, KEGG or MetaCyc, so a group may be only a fragment of its pathway.

- ATP + H2O + L-Glutamine + UTP -> ADP + 2 H+ + Phosphate + L-Glutamate + CTP in the cytosol. CTP synthase (glutamine) (EC 6.3.4.2), no gene assigned.
- L-Aspartate + Carbamoyl phosphate -> H+ + Phosphate + N-Carbamoyl-L-aspartate in the cytosol. aspartate carbamoyltransferase (EC 2.1.3.2), no gene assigned.
- H2O + (S)-Dihydroorotate <-> H+ + N-Carbamoyl-L-aspartate in the cytosol. dihydroorotase (EC 3.5.2.3), no gene assigned.
- (S)-2-[5-Amino-1-(5-phospho-D-ribosyl)imidazole-4-carboxamido]succinate <-> 5-Amino-1-(5-Phospho-D-ribosyl)imidazole-4-carboxamide + Fumarate in the cytosol. adenylosuccinate lyase (EC 4.3.2.2), no gene assigned.
- 5-Amino-1-(5-Phospho-D-ribosyl)imidazole-4-carboxamide + 10-Formyltetrahydrofolate <-> 5-Formamido-1-(5-phospho-D-ribosyl)imidazole-4-carboxamide + 5,6,7,8-Tetrahydrofolate in the cytosol. phosphoribosylaminoimidazolecarboxamide formyltransferase (EC 2.1.2.3), no gene assigned.
- H2O + IMP <-> 5-Formamido-1-(5-phospho-D-ribosyl)imidazole-4-carboxamide in the cytosol. IMP cyclohydrolase (EC 2.1.2.3, 3.5.4.10), no gene assigned.
- 10-Formyltetrahydrofolate + N1-(5-Phospho-D-ribosyl)glycinamide <-> H+ + 5,6,7,8-Tetrahydrofolate + N2-Formyl-N1-(5-phospho-D-ribosyl)glycinamide in the cytosol. phosphoribosylglycinamide formyltransferase (EC 2.1.2.2), no gene assigned.
- ATP + H2O + L-Glutamine + N2-Formyl-N1-(5-phospho-D-ribosyl)glycinamide -> ADP + H+ + Phosphate + L-Glutamate + 2-(Formamido)-N1-(5-phospho-D-ribosyl)acetamidine in the cytosol. phosphoribosylformylglycinamidine synthase (EC 6.3.5.3), no gene assigned.
- ATP + 2-(Formamido)-N1-(5-phospho-D-ribosyl)acetamidine -> ADP + 2 H+ + Phosphate + 5-amino-1-(5-phospho-D-ribosyl)imidazole in the cytosol. phosphoribosylaminoimidazole synthase (EC 6.3.3.1), no gene assigned.
- N6-(1,2-Dicarboxyethyl)-AMP <-> AMP + Fumarate in the cytosol. adenylsuccinate lyase (EC 4.3.2.2), no gene assigned.
- NAD+ + H2O + IMP -> H+ + NADH + Xanthosine 5'-phosphate in the cytosol. IMP dehydrogenase (EC 1.1.1.205), no gene assigned.
- ATP + Ammonium + Xanthosine 5'-phosphate -> 2 H+ + Diphosphate + AMP + GMP in the cytosol. GMP synthase (EC 6.3.5.2), no gene assigned.
- ATP + H2O + L-Glutamine + Xanthosine 5'-phosphate -> 2 H+ + Diphosphate + L-Glutamate + AMP + GMP in the cytosol. GMP synthase (EC 6.3.5.2), no gene assigned.
- GTP + L-Aspartate + IMP -> 2 H+ + Phosphate + N6-(1,2-Dicarboxyethyl)-AMP + GDP in the cytosol. adenylosuccinate synthase (EC 6.3.4.4), no gene assigned.
- H+ + Orotidine 5'-phosphate -> CO2 + UMP in the cytosol. orotidine-5'-phosphate decarboxylase (EC 4.1.1.23), no gene assigned.
- Diphosphate + Orotidine 5'-phosphate <-> 5-Phospho-alpha-D-ribose 1-diphosphate + Orotate in the cytosol. orotate phosphoribosyltransferase (EC 2.4.2.10), no gene assigned.
- H2O + L-Glutamine + 5-Phospho-alpha-D-ribose 1-diphosphate -> Diphosphate + L-Glutamate + 5-Phospho-beta-D-ribosylamine in the cytosol. glutamine phosphoribosyldiphosphate amidotransferase (EC 2.4.2.14), no gene assigned.